# Biosynthesis of siderophore group nonribosomal peptides - Enterobacter cloacae GGT036
KEGG pathway eclg01053
Organism: Enterobacter cloacae GGT036 (Prokaryotes > Bacteria > Enterobacteria > Enterobacter)
Projected from a reference pathway through KEGG orthologs, so not all of it need apply to this organism.
Class: Metabolism > Metabolism of terpenoids and polyketides

Reactions
Chorismate <=> Isochorismate (R01717, EC 5.4.4.2). Catalysed by isochorismate synthase: EC036_11530; menaquinone-specific isochorismate synthase: EC036_31020.
Isochorismate => (2S,3S)-2,3-Dihydro-2,3-dihydroxybenzoate. Isochorismate + H2O <=> (2S,3S)-2,3-Dihydro-2,3-dihydroxybenzoate + Pyruvate (R03037, EC 3.3.2.1). Catalysed by bifunctional isochorismate lyase / aryl carrier protein: EC036_11550.
(2S,3S)-2,3-Dihydro-2,3-dihydroxybenzoate => 2,3-Dihydroxybenzoate. (2S,3S)-2,3-Dihydro-2,3-dihydroxybenzoate + NAD+ <=> 2,3-Dihydroxybenzoate + NADH + H+ (R01505, EC 1.3.1.28). Catalysed by 2,3-dihydro-2,3-dihydroxybenzoate dehydrogenase: EC036_11560.
2,3-Dihydroxybenzoate => Enterochelin. 6 ATP + 3 2,3-Dihydroxybenzoate + 3 L-Serine <=> Enterochelin + 6 AMP + 6 Diphosphate (R07644, EC 6.3.2.14). Catalysed by bifunctional isochorismate lyase / aryl carrier protein: EC036_11550; enterobactin synthetase component D / holo-[acyl-carrier protein] synthase: EC036_11430; 2,3-dihydroxybenzoate---[aryl-carrier protein] ligase: EC036_11540; L-serine---[L-seryl-carrier protein] ligase: EC036_11470.

Other genes on the map
/: holo-[acyl-carrier protein] synthase [EC:6.3.2.14 2.7.8.7]
EC036_11570: acyl-CoA esterase [K24147]
